Path2Models BMID000000142559: Butanoate metabolism
Organism: Clostridium acidurici (strain ATCC 7906 / DSM 604 / KCTC 5404 / 9a)
3 reactions and 6 genes.
The model assigns no subsystems; reactions are grouped by the KEGG pathway of their KEGG reaction, so a group may be only a fragment of its pathway. Arrows are two-way because the pipeline did not curate directions.

1. pyruvate:pyruvate acetaldehydetransferase (decarboxylating) (MNXR392_i), EC 2.2.1.6, 4.1.3.18
   H(+) + 2 pyruvate <-> CO(2) + 2-acetyllactate  (intracellular)
   Genes: Curi_c12160 or Curi_c12170 or Curi_c12360
   KEGG R00006, R00226

2. pyruvate:ferredoxin 2-oxidoreductase (CoA-acetylating) (MNXR56605_i), EC 1.2.7.-, 1.2.7.1
   H(+) + CO(2) + reduced ferredoxin + acetyl-CoA(4-) <-> CoA + oxidized ferredoxin + pyruvate  (intracellular)
   Genes: Curi_c20330 or Curi_c21330 or Curi_c09790
   KEGG R01196

3. Acetyl-CoA:formate C-acetyltransferase (MNXR4175_i), EC 1.97.1.4, 2.3.1.54
   CoA + pyruvate <-> acetyl-CoA(4-) + formate  (intracellular)
   Genes: Curi_c09790
   KEGG R00212

Genes: Curi_c12160, Curi_c12170, Curi_c12360, Curi_c20330, Curi_c21330, Curi_c09790